One subsystem of AGORA2 Klebsiella pneumoniae UHKPC57, a genome-scale metabolic model of Klebsiella pneumoniae UHKPC57, version 2.01: 492 reactions (part 3 of 3).
Reactions are grouped by the subsystem they have in other AGORA2 strains.

- methanol [extracellular] <=> methanol [periplasm]. methanol diffusion extracellular to periplasm, no gene assigned.
- methanol [periplasm] <=> methanol [cytoplasm]. Methanol Diffusion, periplasmatic, no gene assigned.
- L-methionyl-L-alanine [extracellular] <=> L-methionyl-L-alanine [periplasm]. L-methionyl-L-alanine diffusion extracellular to periplasm, no gene assigned.
- ATP [cytoplasm] + H2O [cytoplasm] + L-methionyl-L-alanine [periplasm] => ADP [cytoplasm] + H+ [cytoplasm] + L-methionyl-L-alanine [cytoplasm] + phosphate [cytoplasm]. L-methionyl-L-alanine transport via ABC system, periplasmatic, no gene assigned.
- L-methionine-R-sulfoxide [extracellular] <=> L-methionine-R-sulfoxide [periplasm]. L-methionine-R-sulfoxide diffusion extracellular to periplasm, no gene assigned.
- ATP [cytoplasm] + H2O [cytoplasm] + L-methionine-R-sulfoxide [periplasm] => ADP [cytoplasm] + H+ [cytoplasm] + L-methionine-R-sulfoxide [cytoplasm] + phosphate [cytoplasm]. L-methionine R-oxide transport via ABC system, periplasmatic, no gene assigned.
- L-Methionine Sulfoxide [extracellular] <=> L-Methionine Sulfoxide [periplasm]. L-Methionine Sulfoxide diffusion extracellular to periplasm, no gene assigned.
- ATP [cytoplasm] + H2O [cytoplasm] + L-Methionine Sulfoxide [periplasm] => ADP [cytoplasm] + H+ [cytoplasm] + L-Methionine Sulfoxide [cytoplasm] + phosphate [cytoplasm]. L-methionine S-oxide transport via ABC system, periplasmatic, no gene assigned.
- D-Methionine [extracellular] <=> D-Methionine [periplasm]. D-Methionine diffusion extracellular to periplasm, no gene assigned.
- ATP [cytoplasm] + H2O [cytoplasm] + D-Methionine [periplasm] => ADP [cytoplasm] + H+ [cytoplasm] + D-Methionine [cytoplasm] + phosphate [cytoplasm]. D-methionine transport via ABC system, periplasmatic, no gene assigned.
- L-methionine [extracellular] <=> L-methionine [periplasm]. L-methionine diffusion extracellular to periplasm, no gene assigned.
- ATP [cytoplasm] + H2O [cytoplasm] + L-methionine [periplasm] => ADP [cytoplasm] + H+ [cytoplasm] + L-methionine [cytoplasm] + phosphate [cytoplasm]. L-methionine transport via ABC system, periplasmatic, no gene assigned.
- magnesium [extracellular] <=> magnesium [periplasm]. magnesium diffusion extracellular to periplasm, no gene assigned.
- ATP [cytoplasm] + H2O [cytoplasm] + magnesium [periplasm] => ADP [cytoplasm] + H+ [cytoplasm] + magnesium [cytoplasm] + phosphate [cytoplasm]. magnesium transport via ABC system, periplasmatic, no gene assigned.
- magnesium [cytoplasm] <=> magnesium [periplasm]. magnesium transport in/out via permease (no H+), periplasmatic, no gene assigned.
- Menaquinone 8 [cytoplasm] <=> Menaquinone 8 [periplasm]. Menaquinone Secretion/ Uptake (Menaquinone 8), periplasmatic, no gene assigned.
- Menaquinone 8 [extracellular] <=> Menaquinone 8 [periplasm]. Menaquinone 8 diffusion extracellular to periplasm, no gene assigned.
- methylammonium [cytoplasm] <=> methylammonium [periplasm]. Facilitated Diffusion via Aquaporin into Extracellular Space, periplasmatic, no gene assigned.
- methylammonium [extracellular] <=> methylammonium [periplasm]. methylammonium diffusion extracellular to periplasm, no gene assigned.
- Mn2+ [extracellular] <=> Mn2+ [periplasm]. Mn2+ diffusion extracellular to periplasm, no gene assigned.
- ATP [cytoplasm] + H2O [cytoplasm] + Mn2+ [periplasm] => ADP [cytoplasm] + H+ [cytoplasm] + Mn2+ [cytoplasm] + phosphate [cytoplasm]. manganese transport via ABC system, periplasmatic, no gene assigned.
- H+ [periplasm] + Mn2+ [periplasm] => H+ [cytoplasm] + Mn2+ [cytoplasm]. manganese transport in via proton symport, periplasmatic, no gene assigned.
- D-Mannitol [extracellular] <=> D-Mannitol [periplasm]. D-Mannitol diffusion extracellular to periplasm, no gene assigned.
- D-Mannitol [periplasm] + Phosphoenolpyruvate [cytoplasm] => D-Mannitol 1-phosphate [cytoplasm] + Pyruvate [cytoplasm]. mannitol transport via PEP:Pyr PTS, periplasmatic, no gene assigned.
- 3-(n-Morpholino)Propanesulfonic Acid [extracellular] <=> 3-(n-Morpholino)Propanesulfonic Acid [periplasm]. 3-(n-Morpholino)Propanesulfonic Acid diffusion extracellular to periplasm, no gene assigned.
- ATP [cytoplasm] + H2O [cytoplasm] + 3-(n-Morpholino)Propanesulfonic Acid [periplasm] => ADP [cytoplasm] + H+ [cytoplasm] + 3-(n-Morpholino)Propanesulfonic Acid [cytoplasm] + phosphate [cytoplasm]. MOPS transport via ABC system, periplasmatic, no gene assigned.
- methanesulfonate [extracellular] <=> methanesulfonate [periplasm]. methanesulfonate diffusion extracellular to periplasm, no gene assigned.
- ATP [cytoplasm] + H2O [cytoplasm] + methanesulfonate [periplasm] => ADP [cytoplasm] + H+ [cytoplasm] + methanesulfonate [cytoplasm] + phosphate [cytoplasm]. methanesulfonate transport via ABC system (periplasm), periplasmatic, no gene assigned.
- Sodium [extracellular] <=> Sodium [periplasm]. Sodium diffusion extracellular to periplasm, no gene assigned.
- H+ [cytoplasm] + Nicotinate [cytoplasm] <=> H+ [periplasm] + Nicotinate [periplasm]. Nicotinic acid transport by proton symport reversible, periplasmatic, no gene assigned.
- Nicotinate [extracellular] <=> Nicotinate [periplasm]. Nicotinate diffusion extracellular to periplasm, no gene assigned.
- H+ [periplasm] + Sodium [cytoplasm] => H+ [cytoplasm] + Sodium [periplasm]. sodium transport out via proton antiport, periplasmatic, no gene assigned.
- H+ [cytoplasm] + Nicotinamide [cytoplasm] <=> H+ [periplasm] + Nicotinamide [periplasm]. Nicotinamide transport by proton symport reversible, periplasmatic, no gene assigned.
- Nicotinamide [extracellular] <=> Nicotinamide [periplasm]. Nicotinamide diffusion extracellular to periplasm, no gene assigned.
- Nitrosochloramphenicol [extracellular] <=> Nitrosochloramphenicol [periplasm]. Nitrosochloramphenicol diffusion extracellular to periplasm, no gene assigned.
- Ammonium [periplasm] <=> Ammonium [cytoplasm]. Transport of Ammonium ion, periplasmatic, no gene assigned.
- Ammonium [extracellular] <=> Ammonium [periplasm]. Ammonium diffusion extracellular to periplasm, no gene assigned.
- nickel [extracellular] <=> nickel [periplasm]. nickel diffusion extracellular to periplasm, no gene assigned.
- ATP [cytoplasm] + H2O [cytoplasm] + nickel [periplasm] => ADP [cytoplasm] + H+ [cytoplasm] + nickel [cytoplasm] + phosphate [cytoplasm]. nickel transport via ABC system, periplasmatic, no gene assigned.
- NMN [extracellular] <=> NMN [periplasm]. NMN diffusion extracellular to periplasm, no gene assigned.
- NMN [periplasm] => NMN [cytoplasm]. NMN permease, periplasmatic, no gene assigned.
- Nitrite [extracellular] <=> Nitrite [periplasm]. Nitrite diffusion extracellular to periplasm, no gene assigned.
- H+ [periplasm] + Nitrite [periplasm] <=> H+ [cytoplasm] + Nitrite [cytoplasm]. nitrite transport in via proton symport, reversible, periplasmatic, no gene assigned.
- Nitrite [cytoplasm] + Nitrate [periplasm] => Nitrite [periplasm] + Nitrate [cytoplasm]. nitrate transport in via nitrite antiport, periplasmatic, no gene assigned.
- Nitrate [extracellular] <=> Nitrate [periplasm]. Nitrate diffusion extracellular to periplasm, no gene assigned.
- ATP [cytoplasm] + H2O [cytoplasm] + Nitrate [periplasm] => ADP [cytoplasm] + H+ [cytoplasm] + Nitrate [cytoplasm] + phosphate [cytoplasm]. nitrate transport via ABC system, periplasmatic (EC 3.6.3.26), no gene assigned.
- H+ [periplasm] + Nitrate [periplasm] => H+ [cytoplasm] + Nitrate [cytoplasm]. nitrate transport in via proton symport, periplasmatic, no gene assigned.
- Nitrazepam, Benzalin, Neozepam [extracellular] <=> Nitrazepam, Benzalin, Neozepam [periplasm]. Nitrazepam, Benzalin, Neozepam diffusion extracellular to periplasm, no gene assigned.
- O2 [periplasm] => O2 [cytoplasm]. O2 transport in via diffusion, periplasmatic, no gene assigned.
- O2 [extracellular] <=> O2 [periplasm]. O2 diffusion extracellular to periplasm, no gene assigned.
- octadecanoate (n-C18:0) [extracellular] <=> octadecanoate (n-C18:0) [periplasm]. octadecanoate (n-C18:0) diffusion extracellular to periplasm, no gene assigned.
- H+ [periplasm] + octadecanoate (n-C18:0) [periplasm] => H+ [cytoplasm] + octadecanoate (n-C18:0) [cytoplasm]. Octadecanoate transport via proton symport, periplasmatic, no gene assigned.
- oxalate(2-) [cytoplasm] => oxalate(2-) [periplasm]. Oxalate secretion by diffusion, periplasmatic, no gene assigned.
- oxalate(2-) [extracellular] <=> oxalate(2-) [periplasm]. oxalate(2-) diffusion extracellular to periplasm, no gene assigned.
- Lead [extracellular] <=> Lead [periplasm]. Lead diffusion extracellular to periplasm, no gene assigned.
- ATP [cytoplasm] + H2O [cytoplasm] + Lead [cytoplasm] => ADP [cytoplasm] + H+ [cytoplasm] + Lead [periplasm] + phosphate [cytoplasm]. Lead (Pb+2) ABC transporter, periplasmatic, no gene assigned.
- p-Cresol [extracellular] <=> p-Cresol [periplasm]. p-Cresol diffusion extracellular to periplasm, no gene assigned.
- H+ [periplasm] + p-Cresol [periplasm] <=> H+ [cytoplasm] + p-Cresol [cytoplasm]. p-cresol transport via proton symport, periplasmatic, no gene assigned.
- Protoheme [extracellular] <=> Protoheme [periplasm]. Protoheme diffusion extracellular to periplasm, no gene assigned.
- ATP [cytoplasm] + H2O [cytoplasm] + Protoheme [periplasm] => ADP [cytoplasm] + H+ [cytoplasm] + Protoheme [cytoplasm] + phosphate [cytoplasm]. Heme transport via ABC system, periplasmatic, no gene assigned.
- L-phenylalanine [extracellular] <=> L-phenylalanine [periplasm]. L-phenylalanine diffusion extracellular to periplasm, no gene assigned.
- H+ [periplasm] + L-phenylalanine [periplasm] => H+ [cytoplasm] + L-phenylalanine [cytoplasm]. L-phenylalanine transport via proton symport, periplasmatic, no gene assigned.
- L-phenylalanine [periplasm] <=> L-phenylalanine [cytoplasm]. Transport of L-Phenylalanine  via Diffusion, periplasmatic, no gene assigned.
- Pimelate [extracellular] <=> Pimelate [periplasm]. Pimelate diffusion extracellular to periplasm, no gene assigned.
- Pimelate [periplasm] <=> Pimelate [cytoplasm]. pimelate transport via diffusion, reversible, periplasmatic, no gene assigned.
- ATP [cytoplasm] + H2O [cytoplasm] + phosphate [periplasm] => ADP [cytoplasm] + H+ [cytoplasm] + 2 phosphate [cytoplasm]. phosphate transport via ABC system, periplasmatic, no gene assigned.
- H+ [periplasm] + phosphate [periplasm] => H+ [cytoplasm] + phosphate [cytoplasm]. PIt6b irreversible, periplasmatic, no gene assigned.
- 3 Sodium [periplasm] + phosphate [periplasm] => 3 Sodium [cytoplasm] + phosphate [cytoplasm]. PIt7ir, periplasmatic, no gene assigned.
- phosphate [extracellular] <=> phosphate [periplasm]. hydrogenphosphate diffusion extracellular to periplasm, no gene assigned.
- (R)-Pantothenate [extracellular] <=> (R)-Pantothenate [periplasm]. (R)-Pantothenate diffusion extracellular to periplasm, no gene assigned.
- Sodium [periplasm] + (R)-Pantothenate [periplasm] => Sodium [cytoplasm] + (R)-Pantothenate [cytoplasm]. Pantothenate sodium symporter, periplasmatic, no gene assigned.
- Diphosphate [cytoplasm] => Diphosphate [periplasm]. Diphosphate exporter, periplasmatic, no gene assigned.
- Diphosphate [extracellular] <=> Diphosphate [periplasm]. Diphosphate diffusion extracellular to periplasm, no gene assigned.
- Phenylpropanoate [extracellular] <=> Phenylpropanoate [periplasm]. Phenylpropanoate diffusion extracellular to periplasm, no gene assigned.
- H+ [periplasm] + Phenylpropanoate [periplasm] <=> H+ [cytoplasm] + Phenylpropanoate [cytoplasm]. 3-phenylpropionate transport via proton symport, reversible, periplasmatic, no gene assigned.
- L-proline [extracellular] <=> L-proline [periplasm]. L-proline diffusion extracellular to periplasm, no gene assigned.
- L-proline [periplasm] <=> L-proline [cytoplasm]. Transport of Proline via Pat4, periplasmatic, no gene assigned.
- ATP [cytoplasm] + H2O [cytoplasm] + L-proline [periplasm] => ADP [cytoplasm] + H+ [cytoplasm] + phosphate [cytoplasm] + L-proline [cytoplasm]. L-proline transport via ABC system, periplasmatic, no gene assigned.
- H+ [periplasm] + L-proline [periplasm] => H+ [cytoplasm] + L-proline [cytoplasm]. L proline transport in via proton symport, periplasmatic, no gene assigned.
- Sodium [periplasm] + L-proline [periplasm] => Sodium [cytoplasm] + L-proline [cytoplasm]. Na+/Proline-L Symporter, periplasmatic, no gene assigned.
- Putrescine [extracellular] <=> Putrescine [periplasm]. Putrescine diffusion extracellular to periplasm, no gene assigned.
- ATP [cytoplasm] + H2O [cytoplasm] + Putrescine [periplasm] => ADP [cytoplasm] + H+ [cytoplasm] + phosphate [cytoplasm] + Putrescine [cytoplasm]. Putrescine-ABC transport, periplasmatic (EC 3.6.3.31), no gene assigned.
- R406 [extracellular] <=> R406 [periplasm]. R406 diffusion extracellular to periplasm, no gene assigned.
- R788 (Fostamatinib) [extracellular] <=> R788 (Fostamatinib) [periplasm]. R788 (Fostamatinib) diffusion extracellular to periplasm, no gene assigned.
- Raffinose [extracellular] <=> Raffinose [periplasm]. Raffinose diffusion extracellular to periplasm, no gene assigned.
- ATP [cytoplasm] + H2O [cytoplasm] + Raffinose [periplasm] => ADP [cytoplasm] + H+ [cytoplasm] + phosphate [cytoplasm] + Raffinose [cytoplasm]. raffinose transport via ABC system (import), periplasmatic, no gene assigned.
- Riboflavin [extracellular] <=> Riboflavin [periplasm]. Riboflavin diffusion extracellular to periplasm, no gene assigned.
- H+ [periplasm] + Riboflavin [periplasm] <=> H+ [cytoplasm] + Riboflavin [cytoplasm]. riboflavin transport in via proton symport reversible, periplasmatic, no gene assigned.
- D-ribose [extracellular] <=> D-ribose [periplasm]. D-ribose diffusion extracellular to periplasm, no gene assigned.
- ATP [cytoplasm] + H2O [cytoplasm] + D-ribose [periplasm] => ADP [cytoplasm] + H+ [cytoplasm] + phosphate [cytoplasm] + D-ribose [cytoplasm]. D-ribose transport via ABC system, periplasmatic (EC 3.6.3.17), no gene assigned.
- ATP [cytoplasm] + H2O [cytoplasm] + D-ribose [cytoplasm] => ADP [cytoplasm] + H+ [cytoplasm] + phosphate [cytoplasm] + D-ribose [periplasm]. D-ribose transport out via ABC system, periplasmatic, no gene assigned.
- L-Rhamnose [extracellular] <=> L-Rhamnose [periplasm]. L-Rhamnose diffusion extracellular to periplasm, no gene assigned.
- H+ [periplasm] + L-Rhamnose [periplasm] <=> H+ [cytoplasm] + L-Rhamnose [cytoplasm]. L-rhamnose transport via proton symport, periplasmatic, no gene assigned.
- Salicin [extracellular] <=> Salicin [periplasm]. Salicin diffusion extracellular to periplasm, no gene assigned.
- Phosphoenolpyruvate [cytoplasm] + Salicin [periplasm] => Pyruvate [cytoplasm] + Salicin 6-phosphate [cytoplasm]. salicin transport via PEP:Pyr PTS, periplasmatic, no gene assigned.
- D-glucitol [extracellular] <=> D-glucitol [periplasm]. D-glucitol diffusion extracellular to periplasm, no gene assigned.
- Phosphoenolpyruvate [cytoplasm] + D-glucitol [periplasm] => Pyruvate [cytoplasm] + D-Sorbitol 6-phosphate [cytoplasm]. D sorbitol transport via PEPPyr PTS, periplasmatic, no gene assigned.
- selenite [extracellular] <=> selenite [periplasm]. selenite diffusion extracellular to periplasm, no gene assigned.
- selenate [extracellular] <=> selenate [periplasm]. selenate diffusion extracellular to periplasm, no gene assigned.
- D-serine [extracellular] <=> D-serine [periplasm]. D-serine diffusion extracellular to periplasm, no gene assigned.
- H+ [periplasm] + D-serine [periplasm] <=> H+ [cytoplasm] + D-serine [cytoplasm]. d_Serine transport via proton symport, periplasmatic, no gene assigned.
- L-serine [extracellular] <=> L-serine [periplasm]. L-serine diffusion extracellular to periplasm, no gene assigned.
- H+ [periplasm] + L-serine [periplasm] => H+ [cytoplasm] + L-serine [cytoplasm]. Major Facilitator (Mfs) Tcdb:2.A.18.8.1, periplasmatic, no gene assigned.
- L-serine [periplasm] <=> L-serine [cytoplasm]. Major Facilitator (Mfs) Tcdb:2.A.1.44.1, periplasmatic, no gene assigned.
- Siroheme [extracellular] <=> Siroheme [periplasm]. Siroheme diffusion extracellular to periplasm, no gene assigned.
- ATP [cytoplasm] + H2O [cytoplasm] + Siroheme [periplasm] => ADP [cytoplasm] + H+ [cytoplasm] + phosphate [cytoplasm] + Siroheme [cytoplasm]. Siroheme transport via ABC system, periplasmatic, no gene assigned.
- sulfate [extracellular] <=> sulfate [periplasm]. sulfate diffusion extracellular to periplasm, no gene assigned.
- H+ [periplasm] + sulfate [periplasm] <=> H+ [cytoplasm] + sulfate [cytoplasm]. sulfate transport in via proton symport, periplasmatic, no gene assigned.
- ATP [cytoplasm] + H2O [cytoplasm] + sulfate [periplasm] => ADP [cytoplasm] + H+ [cytoplasm] + phosphate [cytoplasm] + sulfate [cytoplasm]. sulfate transport via ABC system, periplasmatic (EC 3.6.3.25), no gene assigned.
- Spermidine [extracellular] <=> Spermidine [periplasm]. Spermidine diffusion extracellular to periplasm, no gene assigned.
- ATP [cytoplasm] + H2O [cytoplasm] + Spermidine [periplasm] => ADP [cytoplasm] + H+ [cytoplasm] + phosphate [cytoplasm] + Spermidine [cytoplasm]. spermidine transport via ABC system, periplasmatic (EC 3.6.3.31), no gene assigned.
- L-Sorbose [extracellular] <=> L-Sorbose [periplasm]. L-Sorbose diffusion extracellular to periplasm, no gene assigned.
- ATP [cytoplasm] + H2O [cytoplasm] + L-Sorbose [periplasm] => ADP [cytoplasm] + H+ [cytoplasm] + phosphate [cytoplasm] + L-Sorbose [cytoplasm]. L-sorbose transport via ABC system, periplasmatic, no gene assigned.
- Stachyose [extracellular] <=> Stachyose [periplasm]. Stachyose diffusion extracellular to periplasm, no gene assigned.
- ATP [cytoplasm] + H2O [cytoplasm] + Stachyose [periplasm] => ADP [cytoplasm] + H+ [cytoplasm] + phosphate [cytoplasm] + Stachyose [cytoplasm]. stachyose transport via ABC system (import), periplasmatic, no gene assigned.
- Succinate [extracellular] <=> Succinate [periplasm]. Succinate diffusion extracellular to periplasm, no gene assigned.
- 2 H+ [periplasm] + Succinate [periplasm] => 2 H+ [cytoplasm] + Succinate [cytoplasm]. succinate transport via proton symport (2 H), periplasmatic, no gene assigned.
- Succinate [cytoplasm] <=> Succinate [periplasm]. Succinate transport via diffusion, periplasmatic, no gene assigned.
- 3 H+ [periplasm] + Succinate [periplasm] => 3 H+ [cytoplasm] + Succinate [cytoplasm]. Succintate transport via proton symport (3 H), periplasmatic, no gene assigned.
- Sucrose [extracellular] <=> Sucrose [periplasm]. Sucrose diffusion extracellular to periplasm, no gene assigned.
- Phosphoenolpyruvate [cytoplasm] + Sucrose [periplasm] => Pyruvate [cytoplasm] + Sucrose 6-phosphate [cytoplasm]. sucrose transport via PEP:Pyr PTS, periplasmatic, no gene assigned.
- sulfoacetate [extracellular] <=> sulfoacetate [periplasm]. sulfoacetate diffusion extracellular to periplasm, no gene assigned.
- ATP [cytoplasm] + H2O [cytoplasm] + sulfoacetate [periplasm] => ADP [cytoplasm] + H+ [cytoplasm] + phosphate [cytoplasm] + sulfoacetate [cytoplasm]. sulfoacetate transport via ABC system, periplasmatic, no gene assigned.
- Taurine [extracellular] <=> Taurine [periplasm]. Taurine diffusion extracellular to periplasm, no gene assigned.
- ATP [cytoplasm] + H2O [cytoplasm] + Taurine [periplasm] => ADP [cytoplasm] + H+ [cytoplasm] + phosphate [cytoplasm] + Taurine [cytoplasm]. taurine transport via ABC system, periplasmatic (EC 3.6.3.36), no gene assigned.
- taurocholate [extracellular] <=> taurocholate [periplasm]. Taurocholate diffusion extracellular to periplasm, no gene assigned.
- taurochenodeoxycholate [extracellular] <=> taurochenodeoxycholate [periplasm]. taurochenodeoxycholate diffusion extracellular to periplasm, no gene assigned.
- Taurodeoxycholic acid [extracellular] <=> Taurodeoxycholic acid [periplasm]. Taurodeoxycholic acid diffusion extracellular to periplasm, no gene assigned.
- Thiamin [extracellular] <=> Thiamin [periplasm]. Thiamin diffusion extracellular to periplasm, no gene assigned.
- ATP [cytoplasm] + H2O [cytoplasm] + Thiamin [periplasm] => ADP [cytoplasm] + H+ [cytoplasm] + phosphate [cytoplasm] + Thiamin [cytoplasm]. thiamine transport via ABC system, periplasmatic, no gene assigned.
- H+ [cytoplasm] + Thiamin [periplasm] <=> H+ [periplasm] + Thiamin [cytoplasm]. Thiamine Transport in via Proton Antiport, periplasmatic, no gene assigned.
- L-threonine [extracellular] <=> L-threonine [periplasm]. L-threonine diffusion extracellular to periplasm, no gene assigned.
- H+ [periplasm] + L-threonine [periplasm] <=> H+ [cytoplasm] + L-threonine [cytoplasm]. L-threonine reversible transport via proton symport, periplasmatic, no gene assigned.
- Thymidine [extracellular] <=> Thymidine [periplasm]. Thymidine diffusion extracellular to periplasm, no gene assigned.
- H+ [periplasm] + Thymidine [periplasm] <=> H+ [cytoplasm] + Thymidine [cytoplasm]. Thymidine Transport in via Proton Symport Reversible, periplasmatic, no gene assigned.
- Trimethylamine N-oxide [extracellular] <=> Trimethylamine N-oxide [periplasm]. Trimethylamine N-oxide diffusion extracellular to periplasm, no gene assigned.
- trimethylamine [extracellular] <=> trimethylamine [periplasm]. trimethylamine diffusion extracellular to periplasm, no gene assigned.
- H+ [periplasm] + trimethylamine [periplasm] <=> H+ [cytoplasm] + trimethylamine [cytoplasm]. Trimethylamine transport via proton symport, reversible, periplasmatic, no gene assigned.
- Trehalose [extracellular] <=> Trehalose [periplasm]. Trehalose diffusion extracellular to periplasm, no gene assigned.
- Phosphoenolpyruvate [cytoplasm] + Trehalose [periplasm] => Pyruvate [cytoplasm] + alpha,alpha-Trehalose 6-phosphate [cytoplasm]. trehalose transport via PEP:Pyr PTS, periplasmatic (EC 2.7.1.69), no gene assigned.
- L-tryptophan [extracellular] <=> L-tryptophan [periplasm]. L-tryptophan diffusion extracellular to periplasm, no gene assigned.
- H+ [periplasm] + L-tryptophan [periplasm] <=> H+ [cytoplasm] + L-tryptophan [cytoplasm]. L-tryptophan reversible transport via proton symport, periplasmatic, no gene assigned.
- thiosulfate(2-) [extracellular] <=> thiosulfate(2-) [periplasm]. thiosulfate(2-) diffusion extracellular to periplasm, no gene assigned.
- ATP [cytoplasm] + H2O [cytoplasm] + thiosulfate(2-) [periplasm] => ADP [cytoplasm] + H+ [cytoplasm] + phosphate [cytoplasm] + thiosulfate(2-) [cytoplasm]. thiosulfate transport via ABC system, periplasmatic (EC 3.6.3.25), no gene assigned.
- tetradecanoate (n-C14:0) [extracellular] <=> tetradecanoate (n-C14:0) [periplasm]. tetradecanoate (n-C14:0) diffusion extracellular to periplasm, no gene assigned.
- H+ [periplasm] + tetradecanoate (n-C14:0) [periplasm] => H+ [cytoplasm] + tetradecanoate (n-C14:0) [cytoplasm]. Tetradecanoate transport via proton symport, periplasmatic, no gene assigned.
- Tyramine [extracellular] <=> Tyramine [periplasm]. tyraminium diffusion extracellular to periplasm, no gene assigned.
- H+ [periplasm] + Tyramine [periplasm] <=> H+ [cytoplasm] + Tyramine [cytoplasm]. Tyramine transport in via proton symport reversible, periplasmatic, no gene assigned.
- L-tyrosine [extracellular] <=> L-tyrosine [periplasm]. L-tyrosine diffusion extracellular to periplasm, no gene assigned.
- H+ [periplasm] + L-tyrosine [periplasm] <=> H+ [cytoplasm] + L-tyrosine [cytoplasm]. L-tyrosine reversible transport via proton symport, periplasmatic, no gene assigned.
- uracil [extracellular] <=> uracil [periplasm]. uracil diffusion extracellular to periplasm, no gene assigned.
- H+ [periplasm] + uracil [periplasm] => H+ [cytoplasm] + uracil [cytoplasm]. uracil transport in via proton symport, periplasmatic, no gene assigned.
- Urea [extracellular] <=> Urea [periplasm]. Urea diffusion extracellular to periplasm, no gene assigned.
- Urea [periplasm] <=> Urea [cytoplasm]. Urea Transport via Facilitate Diffusion, periplasmatic, no gene assigned.
- Uridine [extracellular] <=> Uridine [periplasm]. Uridine diffusion extracellular to periplasm, no gene assigned.
- H+ [periplasm] + Uridine [periplasm] <=> H+ [cytoplasm] + Uridine [cytoplasm]. Uridine Transport in via Proton Symport Reversible, periplasmatic, no gene assigned.
- L-valine [extracellular] <=> L-valine [periplasm]. L-valine diffusion extracellular to periplasm, no gene assigned.
- ATP [cytoplasm] + H2O [cytoplasm] + L-valine [periplasm] => ADP [cytoplasm] + H+ [cytoplasm] + phosphate [cytoplasm] + L-valine [cytoplasm]. L-valine transport via ABC system, periplasmatic, no gene assigned.
- H+ [periplasm] + L-valine [periplasm] <=> H+ [cytoplasm] + L-valine [cytoplasm]. L-valine reversible transport via proton symport, periplasmatic, no gene assigned.
- Xanthine [extracellular] <=> Xanthine [periplasm]. Xanthine diffusion extracellular to periplasm, no gene assigned.
- H+ [periplasm] + Xanthine [periplasm] => H+ [cytoplasm] + Xanthine [cytoplasm]. xanthine transport in via proton symport, periplasmatic, no gene assigned.
- Xylooligosaccharide, xylotetraose [extracellular] <=> Xylooligosaccharide, xylotetraose [periplasm]. Xylooligosaccharide, xylotetraose diffusion extracellular to periplasm, no gene assigned.
- ATP [cytoplasm] + H2O [cytoplasm] + Xylooligosaccharide, xylotetraose [periplasm] => ADP [cytoplasm] + H+ [cytoplasm] + phosphate [cytoplasm] + Xylooligosaccharide, xylotetraose [cytoplasm]. Xylotetraose transport via ABC system, periplasmatic, no gene assigned.
- aldehydo-D-xylose [extracellular] <=> aldehydo-D-xylose [periplasm]. aldehydo-D-xylose diffusion extracellular to periplasm, no gene assigned.
- ATP [cytoplasm] + H2O [cytoplasm] + aldehydo-D-xylose [periplasm] => ADP [cytoplasm] + H+ [cytoplasm] + phosphate [cytoplasm] + aldehydo-D-xylose [cytoplasm]. D-xylose transport via ABC system, periplasmatic, no gene assigned.
- aldehydo-D-xylose [periplasm] <=> aldehydo-D-xylose [cytoplasm]. D-Xylose Reversible Transport, periplasmatic, no gene assigned.
- Zinc [extracellular] <=> Zinc [periplasm]. Zinc diffusion extracellular to periplasm, no gene assigned.
- ATP [cytoplasm] + H2O [cytoplasm] + Zinc [periplasm] => ADP [cytoplasm] + H+ [cytoplasm] + phosphate [cytoplasm] + Zinc [cytoplasm]. zinc transport via ABC system, periplasmatic (EC 3.6.3.5), no gene assigned.

Subsystem: Transport, periplasmatic